Pathway: Biosynthesis of secondary metabolites - Sulfuriroseicoccus oceanibius (part 1 of 2)
KEGG pathway soa01110
Organism: Sulfuriroseicoccus oceanibius (Prokaryotes > Bacteria > Verrucomicrobiota > Sulfuriroseicoccus)
Projected from a reference pathway through KEGG orthologs, so not all of it need apply to this organism.
Class: Pathway map

[Valine/isoleucine biosynthesis, pyruvate => valine / 2-oxobutanoate => isoleucine (module M00019, complete in this genome)]
Step 1: Pyruvate <=> (S)-2-Acetolactate. (S)-2-Acetolactate + CO2 <=> 2 Pyruvate (R00226, EC 2.2.1.6). Catalysed by acetolactate synthase I/II/III large subunit: ilvB (G3M56_000125); acetolactate synthase I/III small subunit: ilvN (G3M56_000120).
Step 2: (S)-2-Acetolactate <=> 3-Hydroxy-3-methyl-2-oxobutanoic acid (R05071, EC 1.1.1.86). Catalysed by ketol-acid reductoisomerase: ilvC (G3M56_002885).
Step 3: 3-Hydroxy-3-methyl-2-oxobutanoic acid <=> (R)-2,3-Dihydroxy-3-methylbutanoate. (R)-2,3-Dihydroxy-3-methylbutanoate + NADP+ <=> 3-Hydroxy-3-methyl-2-oxobutanoic acid + NADPH + H+ (R04440, EC 1.1.1.86). Catalysed by ketol-acid reductoisomerase: ilvC.
  Alternative to steps 2-3: (S)-2-Acetolactate => (R)-2,3-Dihydroxy-3-methylbutanoate. (R)-2,3-Dihydroxy-3-methylbutanoate + NADP+ <=> (S)-2-Acetolactate + NADPH + H+ (R04439, EC 1.1.1.86). Catalysed by ketol-acid reductoisomerase: ilvC.
Step 4: (R)-2,3-Dihydroxy-3-methylbutanoate <=> 3-Methyl-2-oxobutanoic acid. (R)-2,3-Dihydroxy-3-methylbutanoate <=> 3-Methyl-2-oxobutanoic acid + H2O (R04441, EC 4.2.1.9). Catalysed by dihydroxy-acid dehydratase: ilvD (G3M56_004485).
Step 5: 3-Methyl-2-oxobutanoic acid <=> L-Valine. L-Valine + 2-Oxoglutarate <=> 3-Methyl-2-oxobutanoic acid + L-Glutamate (R01214, EC 2.6.1.42). Catalysed by branched-chain amino acid aminotransferase: G3M56_010735, ilvE (G3M56_013630).
Step 6: New starting compound: 2-Oxobutanoate <=> (S)-2-Aceto-2-hydroxybutanoate. Pyruvate + 2-Oxobutanoate <=> (S)-2-Aceto-2-hydroxybutanoate + CO2 (R08648, EC 2.2.1.6). Catalysed by acetolactate synthase I/II/III large subunit: ilvB; acetolactate synthase I/III small subunit: ilvN.
Step 7: (S)-2-Aceto-2-hydroxybutanoate <=> (R)-3-Hydroxy-3-methyl-2-oxopentanoate (R05069, EC 1.1.1.86). Catalysed by ketol-acid reductoisomerase: ilvC.
Step 8: (R)-3-Hydroxy-3-methyl-2-oxopentanoate <=> (R)-2,3-Dihydroxy-3-methylpentanoate. (R)-2,3-Dihydroxy-3-methylpentanoate + NADP+ <=> (R)-3-Hydroxy-3-methyl-2-oxopentanoate + NADPH + H+ (R05068, EC 1.1.1.86). Catalysed by ketol-acid reductoisomerase: ilvC.
Step 9: (R)-2,3-Dihydroxy-3-methylpentanoate <=> (S)-3-Methyl-2-oxopentanoic acid. (R)-2,3-Dihydroxy-3-methylpentanoate <=> (S)-3-Methyl-2-oxopentanoic acid + H2O (R05070, EC 4.2.1.9). Catalysed by dihydroxy-acid dehydratase: ilvD.
Step 10: (S)-3-Methyl-2-oxopentanoic acid <=> L-Isoleucine. L-Isoleucine + 2-Oxoglutarate <=> (S)-3-Methyl-2-oxopentanoic acid + L-Glutamate (R02199, EC 2.6.1.42). Catalysed by branched-chain amino acid aminotransferase: G3M56_010735, ilvE.

[Lysine biosynthesis, DAP aminotransferase pathway, aspartate => lysine (module M00527, complete in this genome)]
Step 1: L-Aspartate <=> 4-Phospho-L-aspartate. ATP + L-Aspartate <=> ADP + 4-Phospho-L-aspartate (R00480, EC 2.7.2.4). Catalysed by aspartate kinase: G3M56_010660.
Step 2: 4-Phospho-L-aspartate <=> L-Aspartate 4-semialdehyde. L-Aspartate 4-semialdehyde + Orthophosphate + NADP+ <=> 4-Phospho-L-aspartate + NADPH + H+ (R02291, EC 1.2.1.11). Catalysed by aspartate-semialdehyde dehydrogenase: G3M56_013145.
Step 3: L-Aspartate 4-semialdehyde <=> (2S,4S)-4-Hydroxy-2,3,4,5-tetrahydrodipicolinate. L-Aspartate 4-semialdehyde + Pyruvate <=> (2S,4S)-4-Hydroxy-2,3,4,5-tetrahydrodipicolinate + H2O (R10147, EC 4.3.3.7). Catalysed by 4-hydroxy-tetrahydrodipicolinate synthase: G3M56_009055.
Step 4: (2S,4S)-4-Hydroxy-2,3,4,5-tetrahydrodipicolinate <=> 2,3,4,5-Tetrahydrodipicolinate. 2,3,4,5-Tetrahydrodipicolinate + NAD+ + H2O <=> (2S,4S)-4-Hydroxy-2,3,4,5-tetrahydrodipicolinate + NADH + H+ (R04198, EC 1.17.1.8). Catalysed by 4-hydroxy-tetrahydrodipicolinate reductase: G3M56_009060. Alternatively: 2,3,4,5-Tetrahydrodipicolinate + NADP+ + H2O <=> (2S,4S)-4-Hydroxy-2,3,4,5-tetrahydrodipicolinate + NADPH + H+ (R04199, EC 1.17.1.8). Catalysed by 4-hydroxy-tetrahydrodipicolinate reductase: G3M56_009060.
Step 5: 2,3,4,5-Tetrahydrodipicolinate <=> LL-2,6-Diaminoheptanedioate. LL-2,6-Diaminoheptanedioate + 2-Oxoglutarate <=> 2,3,4,5-Tetrahydrodipicolinate + L-Glutamate + H2O (R07613, EC 2.6.1.83). Catalysed by LL-diaminopimelate aminotransferase: G3M56_012455.
Step 6: LL-2,6-Diaminoheptanedioate <=> meso-2,6-Diaminoheptanedioate (R02735, EC 5.1.1.7). Catalysed by diaminopimelate epimerase: G3M56_008240.
Step 7: meso-2,6-Diaminoheptanedioate <=> L-Lysine. meso-2,6-Diaminoheptanedioate <=> L-Lysine + CO2 (R00451, EC 4.1.1.20). Catalysed by diaminopimelate decarboxylase: lysA (G3M56_004940).

[Threonine biosynthesis, aspartate => homoserine => threonine (module M00018, complete in this genome)]
Step 1: L-Aspartate <=> 4-Phospho-L-aspartate. Reaction R00480 (G3M56_010660), as in step 1 of module M00527.
Step 2: 4-Phospho-L-aspartate <=> L-Aspartate 4-semialdehyde. Reaction R02291 (G3M56_013145), as in step 2 of module M00527.
Step 3: L-Aspartate 4-semialdehyde <=> L-Homoserine. L-Homoserine + NAD+ <=> L-Aspartate 4-semialdehyde + NADH + H+ (R01773, EC 1.1.1.3). Catalysed by homoserine dehydrogenase: G3M56_010670. Alternatively: L-Homoserine + NADP+ <=> L-Aspartate 4-semialdehyde + NADPH + H+ (R01775, EC 1.1.1.3). Catalysed by homoserine dehydrogenase: G3M56_010670.
Step 4: L-Homoserine <=> O-Phospho-L-homoserine. ATP + L-Homoserine <=> ADP + O-Phospho-L-homoserine (R01771, EC 2.7.1.39). Catalysed by homoserine kinase: thrB (G3M56_005340).
Step 5: O-Phospho-L-homoserine <=> L-Threonine. O-Phospho-L-homoserine + H2O <=> L-Threonine + Orthophosphate (R01466, EC 4.2.3.1). Catalysed by threonine synthase: G3M56_010665.

[Lycopene biosynthesis, geranylgeranyl-PP => lycopene (module M00097, complete in this genome)]
Step 1: Geranylgeranyl diphosphate <=> Prephytoene diphosphate. 2 Geranylgeranyl diphosphate <=> Diphosphate + Prephytoene diphosphate (R02065, EC 2.5.1.32). Catalysed by 15-cis-phytoene synthase: G3M56_008925.
Step 2: Prephytoene diphosphate <=> 15-cis-Phytoene. Prephytoene diphosphate <=> Diphosphate + 15-cis-Phytoene (R04218, EC 2.5.1.32). Catalysed by 15-cis-phytoene synthase: G3M56_008925.
Step 3: 15-cis-Phytoene <=> 15,9'-dicis-Phytofluene. Reaction R09653. No gene is listed for this step.
Step 4: 15,9'-dicis-Phytofluene <=> 9,15,9'-tricis-zeta-Carotene. Reaction R09654. No gene is listed for this step.
Step 5: 9,15,9'-tricis-zeta-Carotene <=> 9,9'-dicis-zeta-Carotene. Reaction R09655. No gene is listed for this step.
Step 6: 9,9'-dicis-zeta-Carotene <=> 7,9,9'-tricis-Neurosporene. Reaction R09656. No gene is listed for this step.
Step 7: 7,9,9'-tricis-Neurosporene <=> 7,9,7',9'-tetracis-Lycopene. Reaction R09658. No gene is listed for this step.
Step 8: 7,9,7',9'-tetracis-Lycopene <=> Lycopene. Reaction R07512. No gene is listed for this step.
Step 9: From the product of step 2: 15-cis-Phytoene <=> all-trans-Phytofluene. 15-cis-Phytoene + Acceptor <=> all-trans-Phytofluene + Reduced acceptor (R09692, EC 1.3.99.28, 1.3.99.29, 1.3.99.31). Catalysed by phytoene desaturase: crtI (G3M56_005545).
Step 10: all-trans-Phytofluene <=> all-trans-zeta-Carotene. all-trans-Phytofluene + Acceptor <=> all-trans-zeta-Carotene + Reduced acceptor (R04787, EC 1.3.99.28, 1.3.99.29, 1.3.99.31). Catalysed by phytoene desaturase: crtI.
Step 11: all-trans-zeta-Carotene <=> all-trans-Neurosporene. all-trans-zeta-Carotene + Reduced acceptor + Oxygen <=> all-trans-Neurosporene + 2 H2O + Acceptor (R04798, EC 1.3.99.26, 1.3.99.28, 1.3.99.31). Catalysed by phytoene desaturase: crtI.
Step 12: all-trans-Neurosporene <=> Lycopene. all-trans-Neurosporene + Reduced acceptor + Oxygen <=> Lycopene + Acceptor + 2 H2O (R04800, EC 1.3.99.26, 1.3.99.31). Catalysed by phytoene desaturase: crtI.

[Leucine biosynthesis, 2-oxoisovalerate => 2-oxoisocaproate (module M00432, complete in this genome)]
Step 1: 3-Methyl-2-oxobutanoic acid + Acetyl-CoA <=> alpha-Isopropylmalate. alpha-Isopropylmalate + CoA <=> Acetyl-CoA + 3-Methyl-2-oxobutanoic acid + H2O (R01213, EC 2.3.3.13). Catalysed by 2-isopropylmalate synthase: leuA (G3M56_002455).
Step 2: alpha-Isopropylmalate <=> (2R,3S)-3-Isopropylmalate. alpha-Isopropylmalate <=> 2-Isopropylmaleate + H2O (R03968, EC 4.2.1.33). Catalysed by 3-isopropylmalate/(R)-2-methylmalate dehydratase large subunit: leuC (G3M56_014245); 3-isopropylmalate/(R)-2-methylmalate dehydratase small subunit: leuD (G3M56_014235). Then: (2R,3S)-3-Isopropylmalate <=> 2-Isopropylmaleate + H2O (R04001, EC 4.2.1.33). Catalysed by 3-isopropylmalate/(R)-2-methylmalate dehydratase large subunit: leuC; 3-isopropylmalate/(R)-2-methylmalate dehydratase small subunit: leuD.
Step 3: (2R,3S)-3-Isopropylmalate => 4-Methyl-2-oxopentanoate. (2R,3S)-3-Isopropylmalate + NAD+ <=> (2S)-2-Isopropyl-3-oxosuccinate + NADH + H+ (R04426, EC 1.1.1.85). Catalysed by 3-isopropylmalate dehydrogenase: leuB (G3M56_008965). Then: 4-Methyl-2-oxopentanoate + CO2 <=> (2S)-2-Isopropyl-3-oxosuccinate (R01652). Non-enzymatic.

[dTDP-L-Rha biosynthesis, Glc-1P => dTDP-L-Rha (module M00793, complete in this genome)]
Step 1: D-Glucose 1-phosphate <=> dTDP-glucose. dTTP + D-Glucose 1-phosphate <=> Diphosphate + dTDP-glucose (R02328, EC 2.7.7.24). Catalysed by glucose-1-phosphate thymidylyltransferase: rfbA (G3M56_001190).
Step 2: dTDP-glucose <=> dTDP-4-oxo-6-deoxy-D-glucose. dTDP-glucose <=> dTDP-4-oxo-6-deoxy-D-glucose + H2O (R06513, EC 4.2.1.46). Catalysed by dTDP-glucose 4,6-dehydratase: rfbB (G3M56_001910).
Step 3: dTDP-4-oxo-6-deoxy-D-glucose <=> dTDP-4-dehydro-beta-L-rhamnose (R06514, EC 5.1.3.13). Catalysed by dTDP-4-dehydrorhamnose 3,5-epimerase: G3M56_001195.
Step 4: dTDP-4-dehydro-beta-L-rhamnose <=> dTDP-L-rhamnose. dTDP-L-rhamnose + NADP+ <=> dTDP-4-dehydro-beta-L-rhamnose + NADPH + H+ (R02777, EC 1.1.1.133). Catalysed by dTDP-4-dehydrorhamnose reductase: rfbD (G3M56_001665).

[Cysteine biosynthesis, serine => cysteine (module M00021, complete in this genome)]
Step 1: L-Serine <=> O-Acetyl-L-serine. L-Serine + Acetyl-CoA <=> O-Acetyl-L-serine + CoA (R00586, EC 2.3.1.30). Catalysed by serine O-acetyltransferase: cysE (G3M56_011735).
Step 2: O-Acetyl-L-serine + Hydrogen sulfide <=> L-Cysteine. O-Acetyl-L-serine + Hydrogen sulfide <=> L-Cysteine + Acetate (R00897, EC 2.5.1.47). Catalysed by cysteine synthase: G3M56_002110, cysK (G3M56_006325).

[Histidine biosynthesis, PRPP => histidine (module M00026, partly present)]
Step 1: 5-Phospho-alpha-D-ribose 1-diphosphate <=> 1-(5-Phospho-D-ribosyl)-ATP. 1-(5-Phospho-D-ribosyl)-ATP + Diphosphate <=> ATP + 5-Phospho-alpha-D-ribose 1-diphosphate (R01071, EC 2.4.2.17). Catalysed by ATP phosphoribosyltransferase: G3M56_002710.
Step 2: 1-(5-Phospho-D-ribosyl)-ATP <=> Phosphoribosyl-AMP. Reaction R04035. No gene is listed for this step.
Step 3: Phosphoribosyl-AMP <=> 5-(5-Phospho-D-ribosylaminoformimino)-1-(5-phosphoribosyl)-imidazole-4-carboxamide. Phosphoribosyl-AMP + H2O <=> 5-(5-Phospho-D-ribosylaminoformimino)-1-(5-phosphoribosyl)-imidazole-4-carboxamide (R04037, EC 3.5.4.19). Catalysed by phosphoribosyl-AMP cyclohydrolase: hisI (G3M56_013770).
Step 4: 5-(5-Phospho-D-ribosylaminoformimino)-1-(5-phosphoribosyl)-imidazole-4-carboxamide <=> N-(5'-Phospho-D-1'-ribulosylformimino)-5-amino-1-(5''-phospho-D-ribosyl)-4-imidazolecarboxamide (R04640, EC 5.3.1.16). Catalysed by phosphoribosylformimino-5-aminoimidazole carboxamide ribotide isomerase: hisA (G3M56_006690).
Step 5: N-(5'-Phospho-D-1'-ribulosylformimino)-5-amino-1-(5''-phospho-D-ribosyl)-4-imidazolecarboxamide <=> D-erythro-1-(Imidazol-4-yl)glycerol 3-phosphate. N-(5'-Phospho-D-1'-ribulosylformimino)-5-amino-1-(5''-phospho-D-ribosyl)-4-imidazolecarboxamide + L-Glutamine <=> D-erythro-1-(Imidazol-4-yl)glycerol 3-phosphate + 1-(5'-Phosphoribosyl)-5-amino-4-imidazolecarboxamide + L-Glutamate (R04558, EC 4.3.2.10). Catalysed by imidazole glycerol-phosphate synthase subunit HisF: hisF (G3M56_005100); imidazole glycerol-phosphate synthase subunit HisH: hisH (G3M56_008810).
Step 6: D-erythro-1-(Imidazol-4-yl)glycerol 3-phosphate <=> 3-(Imidazol-4-yl)-2-oxopropyl phosphate. D-erythro-1-(Imidazol-4-yl)glycerol 3-phosphate <=> 3-(Imidazol-4-yl)-2-oxopropyl phosphate + H2O (R03457, EC 4.2.1.19). Catalysed by imidazoleglycerol-phosphate dehydratase: hisB (G3M56_008805).
Step 7: 3-(Imidazol-4-yl)-2-oxopropyl phosphate <=> L-Histidinol phosphate. L-Histidinol phosphate + 2-Oxoglutarate <=> 3-(Imidazol-4-yl)-2-oxopropyl phosphate + L-Glutamate (R03243, EC 2.6.1.9). Catalysed by histidinol-phosphate aminotransferase: G3M56_006640.
Step 8: L-Histidinol phosphate <=> L-Histidinol. L-Histidinol phosphate + H2O <=> L-Histidinol + Orthophosphate (R03013, EC 3.1.3.15). Catalysed by histidinol-phosphatase (PHP family): G3M56_001390.
Step 9: L-Histidinol <=> L-Histidinal. L-Histidinol + NAD+ <=> L-Histidinal + NADH + H+ (R03012, EC 1.1.1.23). Catalysed by histidinol dehydrogenase: hisD (G3M56_012670).
Step 10: L-Histidinal <=> L-Histidine. L-Histidinal + H2O + NAD+ <=> L-Histidine + NADH + H+ (R01163, EC 1.1.1.23). Catalysed by histidinol dehydrogenase: hisD.

[Riboflavin biosynthesis, plants and bacteria, GTP => riboflavin/FMN/FAD (module M00125, partly present)]
Step 1: GTP <=> 2,5-Diamino-6-(5-phospho-D-ribosylamino)pyrimidin-4(3H)-one. GTP + 4 H2O <=> Formate + 2,5-Diamino-6-(5-phospho-D-ribosylamino)pyrimidin-4(3H)-one + 2 Orthophosphate (R00425, EC 3.5.4.25). Catalysed by 3,4-dihydroxy 2-butanone 4-phosphate synthase / GTP cyclohydrolase II: G3M56_007030.
Step 2: 2,5-Diamino-6-(5-phospho-D-ribosylamino)pyrimidin-4(3H)-one <=> 5-Amino-6-(5'-phosphoribosylamino)uracil. 2,5-Diamino-6-(5-phospho-D-ribosylamino)pyrimidin-4(3H)-one + H2O <=> 5-Amino-6-(5'-phosphoribosylamino)uracil + Ammonia (R03459, EC 3.5.4.26). Catalysed by diaminohydroxyphosphoribosylaminopyrimidine deaminase / 5-amino-6-(5-phosphoribosylamino)uracil reductase: ribD (G3M56_003390).
Step 3: 5-Amino-6-(5'-phosphoribosylamino)uracil <=> 5-Amino-6-(5'-phospho-D-ribitylamino)uracil. 5-Amino-6-(5'-phospho-D-ribitylamino)uracil + NADP+ <=> 5-Amino-6-(5'-phosphoribosylamino)uracil + NADPH + H+ (R03458, EC 1.1.1.193). Catalysed by diaminohydroxyphosphoribosylaminopyrimidine deaminase / 5-amino-6-(5-phosphoribosylamino)uracil reductase: ribD.
Step 4: 5-Amino-6-(5'-phospho-D-ribitylamino)uracil <=> 5-Amino-6-(1-D-ribitylamino)uracil. Reaction R07280. No gene is listed for this step.
Step 5: New starting compound: D-Ribulose 5-phosphate <=> L-3,4-Dihydroxybutan-2-one 4-phosphate. D-Ribulose 5-phosphate <=> L-3,4-Dihydroxybutan-2-one 4-phosphate + Formate (R07281, EC 4.1.99.12). Catalysed by 3,4-dihydroxy 2-butanone 4-phosphate synthase / GTP cyclohydrolase II: G3M56_007030.
Step 6: 5-Amino-6-(1-D-ribitylamino)uracil + L-3,4-Dihydroxybutan-2-one 4-phosphate <=> 6,7-Dimethyl-8-(D-ribityl)lumazine. 5-Amino-6-(1-D-ribitylamino)uracil + L-3,4-Dihydroxybutan-2-one 4-phosphate <=> 6,7-Dimethyl-8-(D-ribityl)lumazine + 2 H2O + Orthophosphate (R04457, EC 2.5.1.78). Catalysed by 6,7-dimethyl-8-ribityllumazine synthase: ribH (G3M56_007830).
Step 7: 6,7-Dimethyl-8-(D-ribityl)lumazine <=> Riboflavin. 2 6,7-Dimethyl-8-(D-ribityl)lumazine <=> Riboflavin + 5-Amino-6-(1-D-ribitylamino)uracil (R00066, EC 2.5.1.9). Catalysed by riboflavin synthase: G3M56_006865.
Step 8: Riboflavin <=> FMN. ATP + Riboflavin <=> ADP + FMN (R00549, EC 2.7.1.26). Catalysed by riboflavin kinase / FMN adenylyltransferase: G3M56_012790.
Step 9: FMN <=> FAD. ATP + FMN <=> Diphosphate + FAD (R00161, EC 2.7.7.2). Catalysed by riboflavin kinase / FMN adenylyltransferase: G3M56_012790.

[Menaquinone biosynthesis, chorismate (+ polyprenyl-PP) => menaquinol (module M00116, partly present)]
Step 1: Chorismate <=> Isochorismate (R01717, EC 5.4.4.2). Catalysed by menaquinone-specific isochorismate synthase: G3M56_011530.
Step 2: Isochorismate <=> 2-Succinyl-5-enolpyruvyl-6-hydroxy-3-cyclohexene-1-carboxylate. Isochorismate + 2-Oxoglutarate <=> 2-Succinyl-5-enolpyruvyl-6-hydroxy-3-cyclohexene-1-carboxylate + CO2 (R08165, EC 2.2.1.9). Catalysed by 2-succinyl-5-enolpyruvyl-6-hydroxy-3-cyclohexene-1-carboxylate synthase: menD (G3M56_005835).
Step 3: 2-Succinyl-5-enolpyruvyl-6-hydroxy-3-cyclohexene-1-carboxylate <=> (1R,6R)-6-Hydroxy-2-succinylcyclohexa-2,4-diene-1-carboxylate. 2-Succinyl-5-enolpyruvyl-6-hydroxy-3-cyclohexene-1-carboxylate <=> (1R,6R)-6-Hydroxy-2-succinylcyclohexa-2,4-diene-1-carboxylate + Pyruvate (R08166, EC 4.2.99.20). Catalysed by 2-succinyl-6-hydroxy-2,4-cyclohexadiene-1-carboxylate synthase: G3M56_005840.
Step 4: (1R,6R)-6-Hydroxy-2-succinylcyclohexa-2,4-diene-1-carboxylate <=> 2-Succinylbenzoate. 2-Succinylbenzoate + H2O <=> (1R,6R)-6-Hydroxy-2-succinylcyclohexa-2,4-diene-1-carboxylate (R04031, EC 4.2.1.113). Catalysed by o-succinylbenzoate synthase: G3M56_005875.
Step 5: 2-Succinylbenzoate <=> 2-Succinylbenzoyl-CoA. ATP + 2-Succinylbenzoate + CoA <=> AMP + Diphosphate + 2-Succinylbenzoyl-CoA (R04030, EC 6.2.1.26). Catalysed by o-succinylbenzoate---CoA ligase: G3M56_005880.
Step 6: 2-Succinylbenzoyl-CoA <=> 1,4-Dihydroxy-2-naphthoyl-CoA. 2-Succinylbenzoyl-CoA <=> 1,4-Dihydroxy-2-naphthoyl-CoA + H2O (R07263, EC 4.1.3.36). Catalysed by naphthoate synthase: G3M56_013785.
Step 7: 1,4-Dihydroxy-2-naphthoyl-CoA <=> 1,4-Dihydroxy-2-naphthoate. Reaction R07262. No gene is listed for this step.
Step 8: 1,4-Dihydroxy-2-naphthoate + all-trans-Polyprenyl diphosphate <=> Demethylmenaquinol. all-trans-Polyprenyl diphosphate + 1,4-Dihydroxy-2-naphthoate <=> Demethylmenaquinol + Diphosphate + CO2 (R10757, EC 2.5.1.74). Catalysed by 1,4-dihydroxy-2-naphthoate polyprenyltransferase: menA (G3M56_005845).
Step 9: Demethylmenaquinol <=> Menaquinol. Demethylmenaquinol + S-Adenosyl-L-methionine <=> Menaquinol + S-Adenosyl-L-homocysteine (R09736, EC 2.1.1.163). Catalysed by demethylmenaquinone methyltransferase / 2-methoxy-6-polyprenyl-1,4-benzoquinol methylase: G3M56_006630.

[C5 isoprenoid biosynthesis, non-mevalonate pathway (module M00096, partly present)]
Step 1: D-Glyceraldehyde 3-phosphate + Pyruvate <=> 1-Deoxy-D-xylulose 5-phosphate. Pyruvate + D-Glyceraldehyde 3-phosphate <=> 1-Deoxy-D-xylulose 5-phosphate + CO2 (R05636, EC 2.2.1.7). Catalysed by 1-deoxy-D-xylulose-5-phosphate synthase: G3M56_002925.
Step 2: 1-Deoxy-D-xylulose 5-phosphate <=> 2-C-Methyl-D-erythritol 4-phosphate. 2-C-Methyl-D-erythritol 4-phosphate + NADP+ <=> 1-Deoxy-D-xylulose 5-phosphate + NADPH + H+ (R05688, EC 1.1.1.267). Catalysed by 1-deoxy-D-xylulose-5-phosphate reductoisomerase: G3M56_005075.
Step 3: 2-C-Methyl-D-erythritol 4-phosphate <=> 4-(Cytidine 5'-diphospho)-2-C-methyl-D-erythritol. 2-C-Methyl-D-erythritol 4-phosphate + CTP <=> 4-(Cytidine 5'-diphospho)-2-C-methyl-D-erythritol + Diphosphate (R05633, EC 2.7.7.60). Catalysed by 2-C-methyl-D-erythritol 4-phosphate cytidylyltransferase: G3M56_002935.
Step 4: 4-(Cytidine 5'-diphospho)-2-C-methyl-D-erythritol <=> 2-Phospho-4-(cytidine 5'-diphospho)-2-C-methyl-D-erythritol. 4-(Cytidine 5'-diphospho)-2-C-methyl-D-erythritol + ATP <=> 2-Phospho-4-(cytidine 5'-diphospho)-2-C-methyl-D-erythritol + ADP (R05634, EC 2.7.1.148). Catalysed by 4-diphosphocytidyl-2-C-methyl-D-erythritol kinase: ispE (G3M56_013070).
Step 5: 2-Phospho-4-(cytidine 5'-diphospho)-2-C-methyl-D-erythritol <=> 2-C-Methyl-D-erythritol 2,4-cyclodiphosphate. 2-Phospho-4-(cytidine 5'-diphospho)-2-C-methyl-D-erythritol <=> 2-C-Methyl-D-erythritol 2,4-cyclodiphosphate + CMP (R05637, EC 4.6.1.12). Catalysed by 2-C-methyl-D-erythritol 2,4-cyclodiphosphate synthase: G3M56_001740.
Step 6: 2-C-Methyl-D-erythritol 2,4-cyclodiphosphate <=> 1-Hydroxy-2-methyl-2-butenyl 4-diphosphate. 2-C-Methyl-D-erythritol 2,4-cyclodiphosphate + 2 Reduced ferredoxin <=> 1-Hydroxy-2-methyl-2-butenyl 4-diphosphate + H2O + 2 Oxidized ferredoxin (R08689, EC 1.17.7.1). Catalysed by (E)-4-hydroxy-3-methylbut-2-enyl-diphosphate synthase: ispG (G3M56_013110). Alternatively: 1-Hydroxy-2-methyl-2-butenyl 4-diphosphate + H2O + Oxidized flavodoxin <=> 2-C-Methyl-D-erythritol 2,4-cyclodiphosphate + Reduced flavodoxin (R10859, EC 1.17.7.3). Catalysed by (E)-4-hydroxy-3-methylbut-2-enyl-diphosphate synthase: ispG.
Step 7: 1-Hydroxy-2-methyl-2-butenyl 4-diphosphate <=> Isopentenyl diphosphate. 1-Hydroxy-2-methyl-2-butenyl 4-diphosphate + 2 Reduced ferredoxin + 2 H+ <=> Isopentenyl diphosphate + 2 Oxidized ferredoxin + H2O (R05884, EC 1.17.7.4). Catalysed by 4-hydroxy-3-methylbut-2-en-1-yl diphosphate reductase: G3M56_012325.
Step 8: Isopentenyl diphosphate <=> Dimethylallyl diphosphate. Reaction R01123. No gene is listed for this step.

[Shikimate pathway, phosphoenolpyruvate + erythrose-4P => chorismate (module M00022, partly present)]
Step 1: Phosphoenolpyruvate + D-Erythrose 4-phosphate <=> 2-Dehydro-3-deoxy-D-arabino-heptonate 7-phosphate. Phosphoenolpyruvate + D-Erythrose 4-phosphate + H2O <=> 2-Dehydro-3-deoxy-D-arabino-heptonate 7-phosphate + Orthophosphate (R01826, EC 2.5.1.54). Catalysed by 3-deoxy-7-phosphoheptulonate synthase: G3M56_013540, G3M56_013550.
Step 2: 2-Dehydro-3-deoxy-D-arabino-heptonate 7-phosphate <=> 3-Dehydroquinate. 2-Dehydro-3-deoxy-D-arabino-heptonate 7-phosphate <=> 3-Dehydroquinate + Orthophosphate (R03083, EC 4.2.3.4). Catalysed by 3-dehydroquinate synthase: aroB (G3M56_007870), G3M56_013100.
Step 3: 3-Dehydroquinate <=> 3-Dehydroshikimate. 3-Dehydroquinate <=> 3-Dehydroshikimate + H2O (R03084, EC 4.2.1.10). Catalysed by 3-dehydroquinate dehydratase I: G3M56_011600.
Step 4: 3-Dehydroshikimate <=> Shikimate. Reaction R02413. No gene is listed for this step.
Step 5: Shikimate <=> Shikimate 3-phosphate. ATP + Shikimate <=> ADP + Shikimate 3-phosphate (R02412, EC 2.7.1.71). Catalysed by shikimate kinase: G3M56_000300.
Step 6: Shikimate 3-phosphate <=> 5-O-(1-Carboxyvinyl)-3-phosphoshikimate. Phosphoenolpyruvate + Shikimate 3-phosphate <=> Orthophosphate + 5-O-(1-Carboxyvinyl)-3-phosphoshikimate (R03460, EC 2.5.1.19). Catalysed by 3-phosphoshikimate 1-carboxyvinyltransferase: aroA (G3M56_006530).
Step 7: 5-O-(1-Carboxyvinyl)-3-phosphoshikimate <=> Chorismate. 5-O-(1-Carboxyvinyl)-3-phosphoshikimate <=> Chorismate + Orthophosphate (R01714, EC 4.2.3.5). Catalysed by chorismate synthase: aroC (G3M56_001175).

[Tryptophan biosynthesis, chorismate => tryptophan (module M00023, partly present)]
Step 1: Chorismate <=> Anthranilate. Chorismate + Ammonia <=> Anthranilate + Pyruvate + H2O (R00985, EC 4.1.3.27). Catalysed by anthranilate synthase component I: trpE (G3M56_007860). Alternatively: Chorismate + L-Glutamine <=> Anthranilate + Pyruvate + L-Glutamate (R00986, EC 4.1.3.27). Catalysed by anthranilate synthase component I: trpE.
Step 2: Anthranilate <=> N-(5-Phospho-D-ribosyl)anthranilate. N-(5-Phospho-D-ribosyl)anthranilate + Diphosphate <=> Anthranilate + 5-Phospho-alpha-D-ribose 1-diphosphate (R01073, EC 2.4.2.18). Catalysed by anthranilate phosphoribosyltransferase: trpD (G3M56_010155).
Step 3: N-(5-Phospho-D-ribosyl)anthranilate <=> 1-(2-Carboxyphenylamino)-1-deoxy-D-ribulose 5-phosphate (R03509, EC 5.3.1.24). Catalysed by phosphoribosylanthranilate isomerase: G3M56_008970.
Step 4: 1-(2-Carboxyphenylamino)-1-deoxy-D-ribulose 5-phosphate <=> Indoleglycerol phosphate. 1-(2-Carboxyphenylamino)-1-deoxy-D-ribulose 5-phosphate <=> Indoleglycerol phosphate + CO2 + H2O (R03508, EC 4.1.1.48). Catalysed by indole-3-glycerol phosphate synthase: trpC (G3M56_003160).
Step 5: Indoleglycerol phosphate <=> L-Tryptophan. L-Serine + Indoleglycerol phosphate <=> L-Tryptophan + D-Glyceraldehyde 3-phosphate + H2O (R02722, EC 4.2.1.20). Catalysed by tryptophan synthase alpha chain: G3M56_008245; tryptophan synthase beta chain: trpB (G3M56_001130), trpB (G3M56_002695).

[Heme biosynthesis, plants and bacteria, glutamate => heme (module M00121, partly present)]
Step 1: L-Glutamate <=> L-Glutamyl-tRNA(Glu). tRNA(Glu) + L-Glutamate + ATP <=> L-Glutamyl-tRNA(Glu) + Diphosphate + AMP (R05578, EC 6.1.1.17). Catalysed by glutamyl-tRNA synthetase: G3M56_005470.
Step 2: L-Glutamyl-tRNA(Glu) <=> (S)-4-Amino-5-oxopentanoate. L-Glutamyl-tRNA(Glu) + NADPH + H+ <=> (S)-4-Amino-5-oxopentanoate + tRNA(Glu) + NADP+ (R04109, EC 1.2.1.70). Catalysed by glutamyl-tRNA reductase: G3M56_010620.
Step 3: (S)-4-Amino-5-oxopentanoate <=> 5-Aminolevulinate. 5-Aminolevulinate <=> (S)-4-Amino-5-oxopentanoate (R02272, EC 5.4.3.8). Catalysed by glutamate-1-semialdehyde 2,1-aminomutase: hemL (G3M56_001415).
Step 4: 5-Aminolevulinate <=> Porphobilinogen. 2 5-Aminolevulinate <=> Porphobilinogen + 2 H2O (R00036, EC 4.2.1.24). Catalysed by porphobilinogen synthase: hemB (G3M56_002285).
Step 5: Porphobilinogen <=> Hydroxymethylbilane. 4 Porphobilinogen + H2O <=> Hydroxymethylbilane + 4 Ammonia (R00084, EC 2.5.1.61). Catalysed by hydroxymethylbilane synthase: hemC (G3M56_010615).
Step 6: Hydroxymethylbilane <=> Uroporphyrinogen III. Hydroxymethylbilane <=> Uroporphyrinogen III + H2O (R03165, EC 4.2.1.75). Catalysed by uroporphyrinogen III methyltransferase / synthase: cobA (G3M56_010610).
Step 7: Uroporphyrinogen III <=> Coproporphyrinogen III. Reaction R03197. No gene is listed for this step.
Step 8: Coproporphyrinogen III <=> Protoporphyrinogen IX. Reaction R03220 or R06895. No gene is listed for this step.
Step 9: Protoporphyrinogen IX => Protoporphyrin. Reaction R03222 or R09489 or R12605. No gene is listed for this step.
Step 10: Protoporphyrin <=> Heme. Reaction R00310. No gene is listed for this step.

[Ornithine-ammonia cycle (module M00978, partly present)]
Step 1: Ammonia <=> L-Glutamine. ATP + L-Glutamate + Ammonia <=> ADP + Orthophosphate + L-Glutamine (R00253, EC 6.3.1.2). Catalysed by glutamine synthetase: G3M56_009720.
Step 2: L-Glutamine <=> Carbamoyl phosphate. 2 ATP + L-Glutamine + HCO3- + H2O <=> 2 ADP + Orthophosphate + L-Glutamate + Carbamoyl phosphate (R00575, EC 6.3.5.5). Catalysed by carbamoyl-phosphate synthase large subunit: carB (G3M56_001920); carbamoyl-phosphate synthase small subunit: carA (G3M56_010845).
Step 3: Carbamoyl phosphate <=> L-Citrulline. Carbamoyl phosphate + L-Ornithine <=> Orthophosphate + L-Citrulline (R01398, EC 2.1.3.3). Catalysed by ornithine carbamoyltransferase: argF (G3M56_006635).
Step 4: L-Citrulline <=> N-(L-Arginino)succinate. ATP + L-Citrulline + L-Aspartate <=> AMP + Diphosphate + N-(L-Arginino)succinate (R01954, EC 6.3.4.5). Catalysed by argininosuccinate synthase: G3M56_008275.
Step 5: N-(L-Arginino)succinate <=> L-Arginine. N-(L-Arginino)succinate <=> Fumarate + L-Arginine (R01086, EC 4.3.2.1). Catalysed by argininosuccinate lyase: argH (G3M56_013675).
Step 6: L-Arginine <=> CO2 + Ammonia. Reaction R13308. No gene is listed for this step.

[Glyoxylate cycle (module M00012, partly present)]
Step 1: Acetyl-CoA + Oxaloacetate <=> Citrate. Citrate + CoA <=> Acetyl-CoA + H2O + Oxaloacetate (R00351, EC 2.3.3.5). Catalysed by 2-methylcitrate synthase: G3M56_002385.
Step 2: Citrate <=> cis-Aconitate. Citrate <=> cis-Aconitate + H2O (R01325, EC 4.2.1.3). Catalysed by aconitate hydratase 2 / 2-methylisocitrate dehydratase: G3M56_004180.
Step 3: cis-Aconitate <=> Isocitrate. Isocitrate <=> cis-Aconitate + H2O (R01900, EC 4.2.1.3). Catalysed by aconitate hydratase 2 / 2-methylisocitrate dehydratase: G3M56_004180.
Step 4: Isocitrate <=> Glyoxylate. Reaction R00479. No gene is listed for this step.
Step 5: Acetyl-CoA + Glyoxylate => (S)-Malate. Reaction R00472 or R00473 then R10612. No gene is listed for this step.
Step 6: (S)-Malate <=> Oxaloacetate. (S)-Malate + NAD+ <=> Oxaloacetate + NADH + H+ (R00342, EC 1.1.1.37). Catalysed by malate dehydrogenase: G3M56_008395.

[Pantothenate biosynthesis, valine/L-aspartate => pantothenate (module M00119, partly present)]
Step 1: L-Valine <=> 3-Methyl-2-oxobutanoic acid. Reaction R01214 (G3M56_010735, ilvE), as in step 5 of module M00019.
Step 2: 3-Methyl-2-oxobutanoic acid <=> 2-Dehydropantoate. 5,10-Methylenetetrahydrofolate + 3-Methyl-2-oxobutanoic acid + H2O <=> Tetrahydrofolate + 2-Dehydropantoate (R01226, EC 2.1.2.11). Catalysed by 3-methyl-2-oxobutanoate hydroxymethyltransferase: panB (G3M56_009070).
Step 3: 2-Dehydropantoate <=> (R)-Pantoate. Reaction R02472. No gene is listed for this step.
Step 4: New starting compound: L-Aspartate <=> beta-Alanine. L-Aspartate <=> beta-Alanine + CO2 (R00489, EC 4.1.1.11). Catalysed by aspartate 1-decarboxylase: G3M56_008680.
Step 5: (R)-Pantoate + beta-Alanine <=> Pantothenate. ATP + (R)-Pantoate + beta-Alanine <=> AMP + Diphosphate + Pantothenate (R02473, EC 6.3.2.1). Catalysed by pantoate--beta-alanine ligase: G3M56_000285.

[C10-C20 isoprenoid biosynthesis, bacteria (module M00364, partly present)]
Step 1: Dimethylallyl diphosphate + Isopentenyl diphosphate <=> Geranyl diphosphate. Dimethylallyl diphosphate + Isopentenyl diphosphate <=> Diphosphate + Geranyl diphosphate (R01658, EC 2.5.1.1). Catalysed by geranylgeranyl diphosphate synthase, type II: G3M56_012715.
Step 2: Geranyl diphosphate + Isopentenyl diphosphate <=> trans,trans-Farnesyl diphosphate. Geranyl diphosphate + Isopentenyl diphosphate <=> Diphosphate + trans,trans-Farnesyl diphosphate (R02003, EC 2.5.1.10). Catalysed by geranylgeranyl diphosphate synthase, type II: G3M56_012715.
Step 3: trans,trans-Farnesyl diphosphate + Isopentenyl diphosphate <=> Geranylgeranyl diphosphate. trans,trans-Farnesyl diphosphate + Isopentenyl diphosphate <=> Diphosphate + Geranylgeranyl diphosphate (R02061, EC 2.5.1.29). Catalysed by geranylgeranyl diphosphate synthase, type II: G3M56_012715.

[Trehalose biosynthesis, D-glucose-1P => trehalose (module M00565, partly present)]
Step 1: D-Glucose 1-phosphate <=> ADP-glucose. ATP + D-Glucose 1-phosphate <=> Diphosphate + ADP-glucose (R00948, EC 2.7.7.27). Catalysed by glucose-1-phosphate adenylyltransferase: G3M56_009600.
Step 2: ADP-glucose <=> Amylose. Reaction R02421. No gene is listed for this step.
Step 3: Amylose <=> Starch (R02110, EC 2.4.1.18). Catalysed by 1,4-alpha-glucan branching enzyme: glgB (G3M56_000330).
Step 4: Starch <=> Maltodextrin. Starch + n H2O <=> (n+1) Maltodextrin (R11261, EC 3.2.1.68). Catalysed by isoamylase: glgX (G3M56_005005).
Step 5: Maltodextrin <=> 1-alpha-D-[(1->4)-alpha-D-Glucosyl](n-1)-alpha-D-glucopyranoside. Reaction R01824. No gene is listed for this step.
Step 6: 1-alpha-D-[(1->4)-alpha-D-Glucosyl](n-1)-alpha-D-glucopyranoside <=> alpha,alpha-Trehalose. Reaction R11256. No gene is listed for this step.

[Heme biosynthesis, archaea, siroheme => heme (module M00847, partly present)]
Step 1: Siroheme <=> 12,18-Didecarboxysiroheme. Reaction R12000. No gene is listed for this step.
Step 2: 12,18-Didecarboxysiroheme <=> Fe-coproporphyrin III (R12001). Catalysed by Fe-coproporphyrin III synthase: G3M56_005275.
Step 3: Fe-coproporphyrin III <=> Heme. Fe-coproporphyrin III + 2 S-Adenosyl-L-methionine <=> Heme + 2 CO2 + 2 5'-Deoxyadenosine + 2 L-Methionine (R12002, EC 1.3.98.6). Catalysed by AdoMet-dependent heme synthase: G3M56_005270. Alternatively: Fe-coproporphyrin III + 2 Hydrogen peroxide <=> Heme + 2 CO2 + 4 H2O (R11522, EC 1.3.98.5). Catalysed by hydrogen peroxide-dependent heme synthase: G3M56_007800.

[Further reactions]
  trans,trans-Farnesyl diphosphate <=> Presqualene diphosphate. 2 trans,trans-Farnesyl diphosphate <=> Diphosphate + Presqualene diphosphate (R00702, EC 2.5.1.21). Catalysed by farnesyl-diphosphate farnesyltransferase: G3M56_007710.
  Presqualene diphosphate <=> Squalene. Presqualene diphosphate + NADPH + H+ <=> Diphosphate + Squalene + NADP+ (R02872, EC 2.5.1.21). Catalysed by farnesyl-diphosphate farnesyltransferase: G3M56_007710.
  Acetyl-CoA <=> Acetoacetyl-CoA. 2 Acetyl-CoA <=> CoA + Acetoacetyl-CoA (R00238, EC 2.3.1.9). Catalysed by acetyl-CoA C-acetyltransferase: G3M56_009620.
  (S)-3-Hydroxy-3-methylglutaryl-CoA <=> (R)-Mevalonate. (R)-Mevalonate + CoA + 2 NADP+ <=> (S)-3-Hydroxy-3-methylglutaryl-CoA + 2 NADPH + 2 H+ (R02082, EC 1.1.1.34). Catalysed by hydroxymethylglutaryl-CoA reductase (NADPH): G3M56_010095.
  2-Phosphoglycolate <=> Glycolate. 2-Phosphoglycolate + H2O <=> Glycolate + Orthophosphate (R01334, EC 3.1.3.18). Catalysed by phosphoglycolate phosphatase: G3M56_008430, G3M56_012690.
  Glycolate + Oxygen <=> Glyoxylate + Hydrogen peroxide (R00475, EC 1.1.3.15). Catalysed by glycolate dehydrogenase FAD-linked subunit: G3M56_008375.
  Glycine <=> L-Serine. 5,10-Methylenetetrahydrofolate + Glycine + H2O <=> Tetrahydrofolate + L-Serine (R00945, EC 2.1.2.1). Catalysed by glycine hydroxymethyltransferase: rpiB (G3M56_007640).
  Hydroxypyruvate <=> D-Glycerate. D-Glycerate + NAD+ <=> Hydroxypyruvate + NADH + H+ (R01388, EC 1.1.1.29). Catalysed by glycerate dehydrogenase: G3M56_011180.
  Glycine <=> Ammonia. Glycine + Tetrahydrofolate + NAD+ <=> 5,10-Methylenetetrahydrofolate + Ammonia + CO2 + NADH + H+ (R01221, EC 1.4.1.27). Catalysed by glycine cleavage system P protein (glycine dehydrogenase): gcvP (G3M56_010685); dihydrolipoyl dehydrogenase: lpdA (G3M56_001875); glycine cleavage system T protein (aminomethyltransferase): gcvT (G3M56_010645); glycine cleavage system H protein: gcvH (G3M56_010640).
  2-Methoxy-6-all-trans-polyprenyl-1,4-benzoquinol <=> 5-Methoxy-2-methyl-3-(all-trans-polyprenyl)benzene-1,4-diol. S-Adenosyl-L-methionine + 2-Methoxy-6-all-trans-polyprenyl-1,4-benzoquinol <=> S-Adenosyl-L-homocysteine + 5-Methoxy-2-methyl-3-(all-trans-polyprenyl)benzene-1,4-diol (R09737, EC 2.1.1.201). Catalysed by demethylmenaquinone methyltransferase / 2-methoxy-6-polyprenyl-1,4-benzoquinol methylase: G3M56_006630.
  D-Fructose 6-phosphate <=> D-Mannose 6-phosphate. D-Mannose 6-phosphate <=> D-Fructose 6-phosphate (R00772, EC 5.3.1.8). Catalysed by mannose-6-phosphate isomerase: G3M56_007990.
  D-Mannose 1-phosphate <=> GDP-mannose. GTP + D-Mannose 1-phosphate <=> Diphosphate + GDP-mannose (R00885, EC 2.7.7.13). Catalysed by mannose-1-phosphate guanylyltransferase: G3M56_001915; mannose-1-phosphate guanylyltransferase: G3M56_002250.
  GDP-mannose <=> GDP-L-galactose (R00889, EC 5.1.3.18). Catalysed by GDP-D-mannose 3', 5'-epimerase: G3M56_003250.
  Uroporphyrinogen III <=> Precorrin 2. 2 S-Adenosyl-L-methionine + Uroporphyrinogen III <=> 2 S-Adenosyl-L-homocysteine + Precorrin 2 (R03194, EC 2.1.1.107). Catalysed by uroporphyrinogen III methyltransferase / synthase: cobA.
  Anthraniloyl-CoA <=> 2-Methylquinolin-4-ol. Anthraniloyl-CoA + 2 Malonyl-CoA <=> 2-Methylquinolin-4-ol + 3 CO2 + 3 CoA (R12049, EC 2.3.1.-). Catalysed by acyl carrier protein: acpP (G3M56_009775).
